Lactobacillus acidipiscis strain JCM 10692 (Tjmoutinho/Lactobacillus): Atrazine degradation
Organism: Ligilactobacillus acidipiscis
4 reactions and 2 genes.
The model file names no subsystems; reactions are grouped by the subsystem or pathway that their identifiers have in BiGG, VMH, KEGG or MetaCyc, so a group may be only a fragment of its pathway.

- H2O + H+ + Cyromazine <-> NH3 + N-Cyclopropylammeline in the cytosol. rxn04779 (EC 3.5.4.-), encoded by 89059_._4_._peg_._500.
- H2O + H+ + N-Cyclopropylammeline <-> NH3 + N-Cyclopropylammelide in the cytosol. rxn04780 (EC 3.5.4.-), encoded by 89059_._4_._peg_._500.
- H2O + H+ + N-Cyclopropylammelide <-> Cyanuric acid + Cyclopropylamine in the cytosol. rxn04781 (EC 3.5.4.-), encoded by 89059_._4_._peg_._500.
- H2O + Biuret <-> NH3 + Allophanate in the cytosol. biuret amidohydrolase (EC 3.5.1.84), encoded by 89059_._4_._peg_._748.

Genes: 89059_._4_._peg_._500, 89059_._4_._peg_._748